38289.55 (emmamglass/PATHGENN): Fatty Acid Degradation
Organism: Corynebacterium jeikeium
9 reactions and 18 genes.
The model file names no subsystems; reactions are grouped by the subsystem or pathway that their identifiers have in BiGG, VMH, KEGG or MetaCyc, so a group may be only a fragment of its pathway.
Identifiers like coa:DR71_787 are KEGG genes, often of other species, which seem to stand in for this genome's matching genes.

1. Butanoyl-CoA:oxygen 2-oxidoreductase, EC 1.3.3.6, 1.3.8.1, 1.3.99.-
   Butyryl-CoA + FAD ⇌ Crotonyl-CoA + FADH2  (cytosol)
   Genes: coa:DR71_787 or ctc:CTC_01387 or chy:CHY_1350 or rca:Rcas_1889 or psee:FRP1_20730 or coa:DR71_1321

2. Probable Enoyl-Coa Hydratase/Isomerase, EC 4.2.1.-, 4.2.1.17, 4.2.1.55
   H2O + Crotonyl-CoA ⇌ (S)-3-Hydroxybutyryl-CoA  (cytosol)
   Genes: coa:DR71_927 or coa:DR71_550 or coa:DR71_888 or och:CES85_2560 or dex:HWD60_13890 or coa:DR71_638

3. Long-Chain-3-Hydroxyacyl-Coa Dehydrogenase, EC 1.1.1.211, 1.1.1.35
   (S)-3-Hydroxybutyryl-CoA + NAD ⇌ NADH + H+ + Acetoacetyl-CoA  (cytosol)
   Genes: cbw:RR42_s3042 or coa:DR71_927

4. Acetyl-Coa C-Acyltransferase, Putative / 3-Ketoacyl-Coa Thiolase, Putative, EC 2.3.1.9
   2 Acetyl-CoA ⇌ CoA + Acetoacetyl-CoA  (cytosol)
   Genes: coa:DR71_1569 or coa:DR71_926 or coa:DR71_714

5. (S)-3-Hydroxybutanoyl-CoA 3-epimerase, EC 5.1.2.3
   (S)-3-Hydroxybutyryl-CoA ⇌ (R)-3-Hydroxybutanoyl-CoA  (cytosol)
   Genes: coa:DR71_927

6. Lauroyl-CoA:(acceptor) 2,3-oxidoreductase, EC 1.3.3.6, 1.3.99.-, 1.3.99.13
   (2E)-Dodecenoyl-CoA + FADH2 → Lauroyl-CoA + FAD  (cytosol)
   Genes: coa:DR71_787 or rca:Rcas_1889 or psee:FRP1_20730 or coa:DR71_1321

7. Octanoyl-CoA:oxygen 2-oxidoreductase, EC 1.3.3.6, 1.3.99.-, 1.3.99.13
   (2E)-Octenoyl-CoA + FADH2 → Octanoyl-CoA + FAD  (cytosol)
   Genes: coa:DR71_787 or rca:Rcas_1889 or psee:FRP1_20730 or coa:DR71_1321

8. Decanoyl-CoA:(acceptor) 2,3-oxidoreductase, EC 1.3.3.6, 1.3.99.-, 1.3.99.13
   (2E)-Decenoyl-CoA + FADH2 → Decanoyl-CoA + FAD  (cytosol)
   Genes: coa:DR71_787 or rca:Rcas_1889 or psee:FRP1_20730 or coa:DR71_1321

9. primary_alcohol:NAD+ oxidoreductase, EC 1.1.1.1, 1.1.1.71
   1-Alcohol + NAD ⇌ NADH + H+ + RCHO  (cytosol)
   Genes: ret:RHE_CH00460 or nzo:SAMEA4504057_0298